1307444.5 (emmamglass/PATHGENN): Fatty Acid Degradation
Organism: Fusobacterium hwasookii ChDC F300
7 reactions and 6 genes.
The model file names no subsystems; reactions are grouped by the subsystem or pathway that their identifiers have in BiGG, VMH, KEGG or MetaCyc, so a group may be only a fragment of its pathway.
Gene identifiers with a prefix, such as psyt:DSAG12_01122, appear to be sequence matches in KEGG and can belong to other species.

- FAD + Butyryl-CoA <=> Crotonyl-CoA + FADH2 in the cytosol. Butanoyl-CoA:oxygen 2-oxidoreductase (EC 1.3.3.6, 1.3.8.1, 1.3.99.-), encoded by psyt:DSAG12_01122 or fhw:RN87_07185 or fnu:FN1424.
- H2O + Crotonyl-CoA <=> (S)-3-Hydroxybutyryl-CoA in the cytosol. Probable Enoyl-Coa Hydratase/Isomerase (EC 4.2.1.-, 4.2.1.17, 4.2.1.55), encoded by fhw:RN87_08040.
- (2E)-Dodecenoyl-CoA + FADH2 => Lauroyl-CoA + FAD in the cytosol. Lauroyl-CoA:(acceptor) 2,3-oxidoreductase (EC 1.3.3.6, 1.3.99.-, 1.3.99.13), encoded by psyt:DSAG12_01122.
- (2E)-Octenoyl-CoA + FADH2 => Octanoyl-CoA + FAD in the cytosol. Octanoyl-CoA:oxygen 2-oxidoreductase (EC 1.3.3.6, 1.3.99.-, 1.3.99.13), encoded by psyt:DSAG12_01122.
- (2E)-Decenoyl-CoA + FADH2 => Decanoyl-CoA + FAD in the cytosol. Decanoyl-CoA:(acceptor) 2,3-oxidoreductase (EC 1.3.3.6, 1.3.99.-, 1.3.99.13), encoded by psyt:DSAG12_01122.
- H2O + NAD + RCHO <=> Fatty acid + NADH + 2 H+ in the cytosol. Aldehyde:NAD+ oxidoreductase (EC 1.2.1.3, 1.2.1.5), encoded by fhw:RN87_05310.
- 2 Acetyl-CoA <=> CoA + Acetoacetyl-CoA in the cytosol. Acetyl-Coa C-Acyltransferase, Putative / 3-Ketoacyl-Coa Thiolase, Putative (EC 2.3.1.9), encoded by fhw:RN87_05495.

Genes: psyt:DSAG12_01122, fhw:RN87_07185, fnu:FN1424, fhw:RN87_08040, fhw:RN87_05310, fhw:RN87_05495